Biosynthesis of secondary metabolites - Falco cherrug (Saker falcon) (part 2 of 2)
KEGG pathway fch01110
Organism: Falco cherrug (Saker falcon) (Eukaryotes > Animals > Birds > Falconiformes)
Genes are placed on KEGG's reference pathway by orthology. The organism may not use every step.

## Further reactions
* Phosphatidylcholine <=> Phosphatidate. Phosphatidylcholine + H2O <=> Phosphatidate + Choline (R01310, EC 3.1.4.4). Catalysed by phospholipase D1/2: PLD1; phospholipase D3/4: PLD3, PLD4.
* Phosphatidate <=> 1-Acyl-sn-glycerol 3-phosphate. Phosphatidate + CoA <=> 1-Acyl-sn-glycerol 3-phosphate + Acyl-CoA (R02241, EC 2.3.1.51). Catalysed by lysophosphatidate acyltransferase: 102045862, AGPAT2 (102054404), 102059459; lysocardiolipin and lysophospholipid acyltransferase: LCLAT1 (102053273); lysophospholipid acyltransferase 1/2: MBOAT1 (102045950), MBOAT2 (102055401); lysophosphatidic acid acyltransferase / lysophosphatidylinositol acyltransferase: AGPAT3 (102052037), AGPAT4 (102056623); lysophosphatidiate acyltransferase: AGPAT5 (102052320).
* 1,2-Diacyl-sn-glycerol <=> Phosphatidate. ATP + 1,2-Diacyl-sn-glycerol <=> ADP + Phosphatidate (R02240, EC 2.7.1.107). Catalysed by diacylglycerol kinase (ATP): 102046769, DGKB (102046909), DGKQ (102047152), DGKD (102047586), DGKH (102051006), DGKE (102051712), 102052029, DGKI (102054393), DGKZ (102058088).
* Links Triacylglycerol and 1,2-Diacyl-sn-glycerol. Triacylglycerol + CoA <=> 1,2-Diacyl-sn-glycerol + Acyl-CoA (R02251, EC 2.3.1.20). Catalysed by diacylglycerol O-acyltransferase 1: DGAT1 (106631435); diacylglycerol O-acyltransferase 2: DGAT2 (102055207), 102057990.
* Phosphatidylcholine <=> (9Z,12Z,15Z)-Octadecatrienoic acid. Phosphatidylcholine + H2O <=> 1-Acyl-sn-glycero-3-phosphocholine + (9Z,12Z,15Z)-Octadecatrienoic acid (R07859, EC 3.1.1.4). Catalysed by secretory phospholipase A2: PLA2G10 (102049784), PLA2G12A (102049790), 102050704, 102053214, 102053427, PLA2G1B (102053432), PLA2G12B (102054372), 114017210; phospholipase B1, membrane-associated: PLB1 (102047846); cytosolic phospholipase A2: PLA2G4A (102050179), 102053809, 102053985, 102054155, PLA2G4B (102054682), PLA2G4F (102056440), 102057301, 102057470, 102057637, PLA2G4C (114017812); calcium-independent phospholipase A2: PLA2G6 (102054654).
* Phosphatidylethanolamine <=> 1,2-Diacyl-sn-glycerol. Phosphatidylethanolamine + H2O <=> 1,2-Diacyl-sn-glycerol + Ethanolamine phosphate (R02052, EC 3.1.4.62). Catalysed by sphingomyelin synthase / ceramide phosphoethanolamine synthase / phosphatidylethanolamine phospholipase C: SGMS2 (102046789), SGMS1 (102050714); ceramide phosphoethanolamine synthase / phosphatidylethanolamine phospholipase C: SAMD8 (102057303).
* Phosphatidylethanolamine <=> Phosphatidyl-N-methylethanolamine. S-Adenosyl-L-methionine + Phosphatidylethanolamine <=> S-Adenosyl-L-homocysteine + Phosphatidyl-N-methylethanolamine (R02056, EC 2.1.1.17). Catalysed by phosphatidylethanolamine/phosphatidyl-N-methylethanolamine N-methyltransferase: PEMT (102054382).
* Phosphatidyl-N-methylethanolamine <=> Phosphatidyl-N-dimethylethanolamine. S-Adenosyl-L-methionine + Phosphatidyl-N-methylethanolamine <=> S-Adenosyl-L-homocysteine + Phosphatidyl-N-dimethylethanolamine (R03424, EC 2.1.1.71). Catalysed by phosphatidylethanolamine/phosphatidyl-N-methylethanolamine N-methyltransferase: PEMT.
* Phosphatidyl-N-dimethylethanolamine <=> Phosphatidylcholine. S-Adenosyl-L-methionine + Phosphatidyl-N-dimethylethanolamine <=> S-Adenosyl-L-homocysteine + Phosphatidylcholine (R01320, EC 2.1.1.71). Catalysed by phosphatidylethanolamine/phosphatidyl-N-methylethanolamine N-methyltransferase: PEMT.
* Phosphatidylethanolamine <=> 1,2-Diacyl-sn-glycerol. CDP-ethanolamine + 1,2-Diacyl-sn-glycerol <=> CMP + Phosphatidylethanolamine (R02057, EC 2.7.8.1). Catalysed by ethanolaminephosphotransferase: 102051967, SELENOI (102059475); choline/ethanolamine phosphotransferase: CEPT1 (102046063).
* Phosphatidylserine <=> Phosphatidylethanolamine. Phosphatidylethanolamine + L-Serine <=> Phosphatidylserine + Ethanolamine (R07376, EC 2.7.8.29). Catalysed by phosphatidylserine synthase 2: PTDSS2 (102049262).
* ADP <=> ATP. ATP + NDP <=> ADP + Nucleoside triphosphate (R00331, EC 2.7.4.6). Catalysed by nucleoside-diphosphate kinase: NME7 (102048061), NME4 (102049578), NME3 (102052304), 102052517, NME6 (106631445); adenylate/nucleoside-diphosphate kinase: AK9 (102051450).
* L-Ornithine <=> L-Glutamate 5-semialdehyde. L-Ornithine + 2-Oxoglutarate <=> L-Glutamate 5-semialdehyde + L-Glutamate (R00667, EC 2.6.1.13). Catalysed by ornithine--oxo-acid transaminase: OAT (102046708).
* L-Glutamate 5-semialdehyde <=> L-Glutamyl 5-phosphate. L-Glutamate 5-semialdehyde + Orthophosphate + NADP+ <=> L-Glutamyl 5-phosphate + NADPH + H+ (R03313, EC 1.2.1.41). Catalysed by delta-1-pyrroline-5-carboxylate synthetase: ALDH18A1.
* L-Ornithine <=> Putrescine. L-Ornithine <=> Putrescine + CO2 (R00670, EC 4.1.1.17). Catalysed by ornithine decarboxylase: ODC1 (102053211).
* N-Methylputrescine <=> 1-Methylpyrrolinium. N-Methylputrescine + Oxygen + H+ <=> 1-Methylpyrrolinium + Hydrogen peroxide + Ammonia (R04027, EC 1.4.3.21). Catalysed by primary-amine oxidase: 102047909, AOC2, 102048254.
* S-Adenosylmethioninamine + Putrescine <=> Spermidine. S-Adenosylmethioninamine + Putrescine <=> 5'-Methylthioadenosine + Spermidine (R01920, EC 2.5.1.16). Catalysed by spermidine synthase: SRM (102056996).
* sn-Glycerol 3-phosphate <=> Glycerone phosphate. sn-Glycerol 3-phosphate + NAD+ <=> Glycerone phosphate + NADH + H+ (R00842, EC 1.1.1.8). Catalysed by glycerol-3-phosphate dehydrogenase (NAD+): 102046404, GPD1 (102047785), GPD1L (102054123).
* sn-Glycerol 3-phosphate <=> Glycerone phosphate. sn-Glycerol 3-phosphate + FAD <=> Glycerone phosphate + FADH2 (R00848, EC 1.1.5.3). Catalysed by glycerol-3-phosphate dehydrogenase: GPD2 (102054715).
* sn-Glycerol 3-phosphate <=> 1-Acyl-sn-glycerol 3-phosphate. sn-Glycerol 3-phosphate + Acyl-CoA <=> 1-Acyl-sn-glycerol 3-phosphate + CoA (R00851, EC 2.3.1.15). Catalysed by glycerol-3-phosphate O-acyltransferase 1/2: GPAM (102047984), GPAT2 (102049983); glycerol-3-phosphate O-acyltransferase 3/4: GPAT4 (102054506), 102055674, GPAT3 (102055839).
* D-Ribulose 5-phosphate <=> D-Xylulose 5-phosphate (R01529, EC 5.1.3.1). Catalysed by ribulose-phosphate 3-epimerase: RPE (102059637).
* 4-Hydroxy-3-polyprenylbenzoate <=> 3,4-Dihydroxy-5-polyprenylbenzoate. 4-Hydroxy-3-polyprenylbenzoate + 2 Reduced [2Fe-2S] ferredoxin + Oxygen + 2 H+ <=> 3,4-Dihydroxy-5-polyprenylbenzoate + 2 Oxidized [2Fe-2S] ferredoxin + H2O (R08770, EC 1.14.15.45). Catalysed by 4-hydroxy-3-polyprenylbenzoate 5-hydroxylase / 2-methoxy-6-polyprenylphenol 4-hydroxylase: COQ6 (102047248).
* 3,4-Dihydroxy-5-polyprenylbenzoate <=> 3-Methoxy-4-hydroxy-5-polyprenylbenzoate. 3,4-Dihydroxy-5-polyprenylbenzoate + S-Adenosyl-L-methionine <=> 3-Methoxy-4-hydroxy-5-polyprenylbenzoate + S-Adenosyl-L-homocysteine (R08771, EC 2.1.1.114). Catalysed by polyprenyldihydroxybenzoate methyltransferase / 3-demethylubiquinol 3-O-methyltransferase: COQ3 (102051117).
* 3-Methoxy-4-hydroxy-5-polyprenylbenzoate <=> 2-Polyprenyl-6-methoxyphenol. 3-Methoxy-4-hydroxy-5-polyprenylbenzoate <=> 2-Polyprenyl-6-methoxyphenol + CO2 (R08772, EC 4.1.1.130). Catalysed by 4-hydroxy-3-methoxy-5-polyprenylbenzoate decarboxylase: COQ4 (102053647).
* 2-Polyprenyl-6-methoxyphenol <=> 2-Polyprenyl-6-methoxy-1,4-benzoquinone. 2-Polyprenyl-6-methoxyphenol + Oxygen <=> 2-Polyprenyl-6-methoxy-1,4-benzoquinone + H2O (R08773, EC 1.14.13.-). Catalysed by 4-hydroxy-3-polyprenylbenzoate 5-hydroxylase / 2-methoxy-6-polyprenylphenol 4-hydroxylase: COQ6.
* 2-Polyprenyl-6-methoxy-1,4-benzoquinone <=> 2-Polyprenyl-3-methyl-6-methoxy-1,4-benzoquinone. 2-Polyprenyl-6-methoxy-1,4-benzoquinone + S-Adenosyl-L-methionine <=> 2-Polyprenyl-3-methyl-6-methoxy-1,4-benzoquinone + S-Adenosyl-L-homocysteine (R08774). Catalysed by 2-methoxy-6-polyprenyl-1,4-benzoquinol methylase: COQ5.
* 2-Polyprenyl-3-methyl-6-methoxy-1,4-benzoquinone <=> 2-Polyprenyl-3-methyl-5-hydroxy-6-methoxy-1,4-benzoquinone. 2-Polyprenyl-3-methyl-6-methoxy-1,4-benzoquinone + Reduced acceptor + Oxygen <=> 2-Polyprenyl-3-methyl-5-hydroxy-6-methoxy-1,4-benzoquinone + Acceptor + H2O (R08775, EC 1.14.13.-). Catalysed by 3-demethoxyubiquinol 3-hydroxylase: COQ7.
* 2-Polyprenyl-3-methyl-5-hydroxy-6-methoxy-1,4-benzoquinone <=> Ubiquinone. 2-Polyprenyl-3-methyl-5-hydroxy-6-methoxy-1,4-benzoquinone + S-Adenosyl-L-methionine <=> Ubiquinone + S-Adenosyl-L-homocysteine (R08781, EC 2.1.1.64). Catalysed by polyprenyldihydroxybenzoate methyltransferase / 3-demethylubiquinol 3-O-methyltransferase: COQ3.
* 2-Polyprenyl-3-methyl-6-methoxy-1,4-benzoquinone <=> 2-Polyprenyl-3-methyl-5-hydroxy-6-methoxy-1,4-benzoquinone. 2-Polyprenyl-3-methyl-6-methoxy-1,4-benzoquinone + NADH + Oxygen <=> 2-Polyprenyl-3-methyl-5-hydroxy-6-methoxy-1,4-benzoquinone + NAD+ + H2O (R13408, EC 1.14.13.253). Catalysed by 3-demethoxyubiquinone 3-hydroxylase (NADH): COQ7.
* D-Fructose 6-phosphate <=> D-Fructose 1,6-bisphosphate. ATP + D-Fructose 6-phosphate <=> ADP + D-Fructose 1,6-bisphosphate (R00756, EC 2.7.1.11). Catalysed by 6-phosphofructokinase 1: PFKL (102059075), PFKP (102059299), PFKM (102059569).
* D-Fructose 1,6-bisphosphate <=> Glycerone phosphate + D-Glyceraldehyde 3-phosphate (R01068, EC 4.1.2.13). Catalysed by fructose-bisphosphate aldolase, class I: 102049098, ALDOB (102050331), ALDOC (102051142).
* D-Glyceraldehyde 3-phosphate <=> Glycerone phosphate (R01015, EC 5.3.1.1). Catalysed by triosephosphate isomerase (TIM): TPI1 (102049804).
* D-Glyceraldehyde 3-phosphate <=> 3-Phospho-D-glyceroyl phosphate. D-Glyceraldehyde 3-phosphate + Orthophosphate + NAD+ <=> 3-Phospho-D-glyceroyl phosphate + NADH + H+ (R01061, EC 1.2.1.12). Catalysed by glyceraldehyde 3-phosphate dehydrogenase (phosphorylating): GAPDH (102057505).
* D-Glyceraldehyde 3-phosphate + D-Fructose 6-phosphate <=> D-Erythrose 4-phosphate + D-Xylulose 5-phosphate. D-Fructose 6-phosphate + D-Glyceraldehyde 3-phosphate <=> D-Erythrose 4-phosphate + D-Xylulose 5-phosphate (R01067, EC 2.2.1.1). Catalysed by transketolase: TKT (102053559).
* D-Glyceraldehyde 3-phosphate + Sedoheptulose 7-phosphate <=> D-Xylulose 5-phosphate + D-Ribose 5-phosphate. Sedoheptulose 7-phosphate + D-Glyceraldehyde 3-phosphate <=> D-Ribose 5-phosphate + D-Xylulose 5-phosphate (R01641, EC 2.2.1.1). Catalysed by transketolase: TKT.
* D-Ribose 5-phosphate <=> 5-Phospho-alpha-D-ribose 1-diphosphate. ATP + D-Ribose 5-phosphate <=> AMP + 5-Phospho-alpha-D-ribose 1-diphosphate (R01049, EC 2.7.6.1). Catalysed by ribose-phosphate pyrophosphokinase: PRPS1 (102045697), PRPS2 (102052875).
* D-Ribose 5-phosphate <=> D-Ribulose 5-phosphate (R01056, EC 5.3.1.6). Catalysed by ribose 5-phosphate isomerase A: RPIA (102049323).
* D-Glyceraldehyde 3-phosphate + Sedoheptulose 7-phosphate <=> D-Erythrose 4-phosphate + D-Fructose 6-phosphate. Sedoheptulose 7-phosphate + D-Glyceraldehyde 3-phosphate <=> D-Erythrose 4-phosphate + D-Fructose 6-phosphate (R08575, EC 2.2.1.2). Catalysed by transaldolase: TALDO1 (102046597).
* D-Fructose 6-phosphate <=> D-Fructose 1,6-bisphosphate. D-Fructose 1,6-bisphosphate + H2O <=> D-Fructose 6-phosphate + Orthophosphate (R00762, EC 3.1.3.11). Catalysed by fructose-1,6-bisphosphatase I: 102053764, 102056498.
* L-2-Aminoadipate <=> 2-Oxoadipate. L-2-Aminoadipate + 2-Oxoglutarate <=> 2-Oxoadipate + L-Glutamate (R01939, EC 2.6.1.39). Catalysed by kynurenine/2-aminoadipate aminotransferase: AADAT (102059338).
* 2-Oxoadipate <=> Glutaryl-CoA. 2-Oxoadipate + CoA + NAD+ <=> Glutaryl-CoA + CO2 + NADH + H+ (R01933, EC 1.2.1.-). Catalysed by dihydrolipoyl dehydrogenase: DLD; 2-oxoglutarate dehydrogenase E2 component (dihydrolipoamide succinyltransferase): DLST; 2-oxoadipate dehydrogenase E1 component: DHTKD1 (102046202).
* Glutaryl-CoA <=> Crotonoyl-CoA. Glutaryl-CoA + Electron-transferring flavoprotein <=> Crotonoyl-CoA + Reduced electron-transferring flavoprotein + CO2 (R02488, EC 1.3.8.6). Catalysed by glutaryl-CoA dehydrogenase: GCDH (102054554).
* L-2-Aminoadipate 6-semialdehyde <=> N6-(L-1,3-Dicarboxypropyl)-L-lysine. N6-(L-1,3-Dicarboxypropyl)-L-lysine + NAD+ + H2O <=> L-Glutamate + L-2-Aminoadipate 6-semialdehyde + NADH + H+ (R02313, EC 1.5.1.9). Catalysed by alpha-aminoadipic semialdehyde synthase: AASS (102047696).
* N6-(L-1,3-Dicarboxypropyl)-L-lysine <=> L-Lysine. N6-(L-1,3-Dicarboxypropyl)-L-lysine + NADP+ + H2O <=> L-Lysine + 2-Oxoglutarate + NADPH + H+ (R00716, EC 1.5.1.8). Catalysed by alpha-aminoadipic semialdehyde synthase: AASS.
* L-2-Aminoadipate <=> L-2-Aminoadipate 6-semialdehyde. L-2-Aminoadipate 6-semialdehyde + NAD+ + H2O <=> L-2-Aminoadipate + NADH + H+ (R03102, EC 1.2.1.31). Catalysed by aldehyde dehydrogenase family 7 member A1: ALDH7A1.
* L-2-Aminoadipate <=> L-2-Aminoadipate 6-semialdehyde. L-2-Aminoadipate 6-semialdehyde + NADP+ + H2O <=> L-2-Aminoadipate + NADPH + H+ (R03103, EC 1.2.1.31). Catalysed by aldehyde dehydrogenase family 7 member A1: ALDH7A1.
* Cephalosporin C <=> (7R)-7-(5-Carboxy-5-oxopentanoyl)aminocephalosporinate. Cephalosporin C + H2O + Oxygen <=> (7R)-7-(5-Carboxy-5-oxopentanoyl)aminocephalosporinate + Ammonia + Hydrogen peroxide (R07400, EC 1.4.3.3). Catalysed by D-amino-acid oxidase: DAO (102057845).
* S-Adenosyl-L-methionine <=> S-Adenosylmethioninamine. S-Adenosyl-L-methionine + H+ <=> S-Adenosylmethioninamine + CO2 (R00178, EC 4.1.1.50). Catalysed by S-adenosylmethionine decarboxylase: AMD1 (102058279).
* L-Arginine <=> Urea + L-Ornithine. L-Arginine + H2O <=> L-Ornithine + Urea (R00551, EC 3.5.3.1). Catalysed by arginase: ARG2 (102056221).
* L-Arginine <=> L-Citrulline. 2 L-Arginine + 4 Oxygen + 3 NADPH + 3 H+ <=> 2 Nitric oxide + 2 L-Citrulline + 3 NADP+ + 4 H2O (R00557, EC 1.14.13.39). Catalysed by nitric-oxide synthase, brain: NOS1 (102047821); nitric-oxide synthase, inducible: NOS2 (102048023); nitric-oxide synthase, endothelial: NOS3 (102057360).
* L-Arginine <=> Agmatine. L-Arginine <=> Agmatine + CO2 (R00566, EC 4.1.1.19). Catalysed by arginine decarboxylase: AZIN2 (102053093).
* Propanoyl-CoA <=> (S)-Methylmalonyl-CoA. ATP + Propanoyl-CoA + HCO3- <=> ADP + Orthophosphate + (S)-Methylmalonyl-CoA (R01859, EC 6.4.1.3). Catalysed by propionyl-CoA carboxylase alpha subunit: PCCA (102051090); propionyl-CoA carboxylase beta subunit: PCCB (102049424).
* Isocitrate <=> 2-Oxoglutarate. Isocitrate + NAD+ <=> 2-Oxoglutarate + CO2 + NADH + H+ (R00709, EC 1.1.1.41). Catalysed by isocitrate dehydrogenase (NAD+): IDH3B (102046523), IDH3G (102049683), IDH3A (102059274).
* Isocitrate <=> Oxalosuccinate. Isocitrate + NADP+ <=> Oxalosuccinate + NADPH + H+ (R01899, EC 1.1.1.42). Catalysed by isocitrate dehydrogenase: IDH2 (102050768), IDH1 (102057316).
* Oxalosuccinate <=> 2-Oxoglutarate. Oxalosuccinate <=> 2-Oxoglutarate + CO2 (R00268, EC 1.1.1.42). Catalysed by isocitrate dehydrogenase: IDH2, IDH1.
* (S)-Malate <=> Fumarate. (S)-Malate <=> Fumarate + H2O (R01082, EC 4.2.1.2). Catalysed by fumarate hydratase, class II: FH (102047872).
* D-Glucose 1-phosphate <=> alpha-D-Glucose 6-phosphate (R00959, EC 5.4.2.2). Catalysed by phosphoglucomutase: PGM1 (102048140); phosphoglucomutase / phosphopentomutase: PGM2 (102055183).
* alpha-D-Glucose 6-phosphate <=> beta-D-Glucose 6-phosphate (R02739, EC 5.3.1.9). Catalysed by glucose-6-phosphate isomerase: GPI (102057024).
* beta-D-Glucose 6-phosphate <=> D-Glucono-1,5-lactone 6-phosphate. beta-D-Glucose 6-phosphate + NADP+ <=> D-Glucono-1,5-lactone 6-phosphate + NADPH + H+ (R02736, EC 1.1.1.363, 1.1.1.49). Catalysed by hexose-6-phosphate dehydrogenase: H6PD (102049461).
* D-Glucono-1,5-lactone 6-phosphate <=> 6-Phospho-D-gluconate. D-Glucono-1,5-lactone 6-phosphate + H2O <=> 6-Phospho-D-gluconate (R02035, EC 3.1.1.31). Catalysed by 6-phosphogluconolactonase: PGLS (106630904); hexose-6-phosphate dehydrogenase: H6PD.
* 6-Phospho-D-gluconate <=> D-Ribulose 5-phosphate. 6-Phospho-D-gluconate + NADP+ <=> D-Ribulose 5-phosphate + CO2 + NADPH + H+ (R01528, EC 1.1.1.44). Catalysed by 6-phosphogluconate dehydrogenase: PGD (102056312).
* 6-Phospho-D-gluconate <=> D-Ribulose 5-phosphate. 6-Phospho-D-gluconate + NAD+ <=> D-Ribulose 5-phosphate + CO2 + NADH + H+ (R10221, EC 1.1.1.343). Catalysed by 6-phosphogluconate dehydrogenase: PGD.
* alpha-D-Glucose 6-phosphate <=> beta-D-Fructose 6-phosphate (R02740, EC 5.3.1.9). Catalysed by glucose-6-phosphate isomerase: GPI.
* alpha-D-Glucose 6-phosphate <=> D-Fructose 6-phosphate (R13199, EC 5.3.1.9). Catalysed by glucose-6-phosphate isomerase: GPI.
* D-Glucose 1-phosphate <=> D-Glucose 6-phosphate (R08639, EC 5.4.2.2). Catalysed by phosphoglucomutase: PGM1.
* D-Glucose 6-phosphate <=> D-Glucose. ATP + D-Glucose <=> ADP + D-Glucose 6-phosphate (R00299, EC 2.7.1.1, 2.7.1.2). Catalysed by hexokinase: HK1 (102055063), HKDC1 (102055236), HK3 (102055764), HK2 (102056548); glucokinase: GCK (102058018).
* D-Glucono-1,5-lactone <=> D-Gluconic acid. D-Glucono-1,5-lactone + H2O <=> D-Gluconic acid (R01519, EC 3.1.1.17). Catalysed by gluconolactonase: 102046027, RGN (102058317).
* D-Gluconic acid <=> 6-Phospho-D-gluconate. ATP + D-Gluconic acid <=> ADP + 6-Phospho-D-gluconate (R01737, EC 2.7.1.12). Catalysed by gluconokinase: IDNK (102054972).
* D-Glucose 6-phosphate <=> D-Glucose. D-Glucose 6-phosphate + H2O <=> D-Glucose + Orthophosphate (R00303, EC 3.1.3.9). Catalysed by glucose-6-phosphatase: G6PC1 (102052041), G6PC2 (102052276), G6PC3 (102056383).
* D-Glucose 6-phosphate <=> D-Fructose 6-phosphate (R00771, EC 5.3.1.9). Catalysed by glucose-6-phosphate isomerase: GPI.
* D-Glucose 6-phosphate <=> 1D-myo-Inositol 3-phosphate (R07324, EC 5.5.1.4). Catalysed by myo-inositol-1-phosphate synthase: ISYNA1 (102059874).
* 1D-myo-Inositol 3-phosphate <=> myo-Inositol. 1D-myo-Inositol 3-phosphate + H2O <=> myo-Inositol + Orthophosphate (R01187, EC 3.1.3.25). Catalysed by myo-inositol-1(or 4)-monophosphatase: IMPA1 (102047832), IMPA2 (102049558).
* Starch <=> D-Glucose 1-phosphate. Starch + Orthophosphate <=> Amylose + D-Glucose 1-phosphate (R02111, EC 2.4.1.1). Catalysed by glycogen phosphorylase: PYGB (102047411), PYGL (102051248), 102057623; glycogen debranching enzyme: AGL (102054834).
* Starch <=> Maltose + Dextrin. Starch <=> Dextrin + Maltose (R02112, EC 3.2.1.1). Catalysed by alpha-amylase: 102056647, AMY2A (102056816).
* Maltodextrin <=> Maltose. Maltodextrin + H2O <=> Maltose (R11262, EC 3.2.1.1). Catalysed by alpha-amylase: 102056647, AMY2A.
* Succinate <=> Succinyl-CoA. GTP + Succinate + CoA <=> GDP + Orthophosphate + Succinyl-CoA (R00432, EC 6.2.1.4). Catalysed by succinyl-CoA synthetase alpha subunit: SUCLG1 (102049150); succinyl-CoA synthetase beta subunit: SUCLA2 (102047890), SUCLG2 (102049681).
* Succinate <=> Succinyl-CoA. ITP + Succinate + CoA <=> IDP + Orthophosphate + Succinyl-CoA (R00727, EC 6.2.1.4). Catalysed by succinyl-CoA synthetase alpha subunit: SUCLG1; succinyl-CoA synthetase beta subunit: SUCLA2, SUCLG2.
* Succinate <=> Fumarate. Quinone + Succinate <=> Hydroquinone + Fumarate (R02164, EC 1.3.5.1). Catalysed by succinate dehydrogenase (ubiquinone) flavoprotein subunit: SDHA (102047706); succinate dehydrogenase (ubiquinone) iron-sulfur subunit: SDHB (102047150); succinate dehydrogenase (ubiquinone) cytochrome b560 subunit: SDHC (102056902); succinate dehydrogenase (ubiquinone) membrane anchor subunit: SDHD (102046315).
* L-Threonine <=> Glycine. L-Threonine <=> Glycine + Acetaldehyde (R00751, EC 4.1.2.48). Catalysed by threonine aldolase: 102052250.
* L-Threonine <=> 2-Oxobutanoate. L-Threonine <=> 2-Oxobutanoate + Ammonia (R00996, EC 4.3.1.19). Catalysed by threonine dehydratase: 102048466; L-serine/L-threonine ammonia-lyase: SDSL.
* Fe-coproporphyrin III <=> Coproporphyrin III. Fe-coproporphyrin III + 2 H+ <=> Coproporphyrin III + Fe2+ (R11329, EC 4.99.1.9). Catalysed by protoporphyrin/coproporphyrin ferrochelatase: FECH.
* Aminofructose 6-phosphate <=> Iminoerythrose 4-phosphate. Aminofructose 6-phosphate + D-Ribose 5-phosphate <=> Iminoerythrose 4-phosphate + Sedoheptulose 7-phosphate (R06590, EC 2.2.1.1). Catalysed by transketolase: TKT.
* Cadaverine <=> 5-Aminopentanal. Cadaverine + H2O + Oxygen <=> 5-Aminopentanal + Ammonia + Hydrogen peroxide (R06740, EC 1.4.3.21). Catalysed by primary-amine oxidase: 102047909, AOC2, 102048254.
* AMP <=> ADP. ADP + H2O <=> AMP + Orthophosphate (R00122, EC 3.6.1.5). Catalysed by apyrase: 102048208, ENTPD8, ENTPD3, ENTPD1, 114016622.
* AMP <=> ADP. ATP + AMP <=> 2 ADP (R00127, EC 2.7.4.3). Catalysed by adenylate kinase: AK7 (102046310), AK4 (102051533), AK2 (102053268), AK5 (102053341), AK1 (102053999), AK8 (102057314); adenylate kinase: AK6 (102048219); adenylate/nucleoside-diphosphate kinase: AK9.
* AMP <=> IMP. AMP + H2O <=> IMP + Ammonia (R00181, EC 3.5.4.6). Catalysed by AMP deaminase: AMPD3 (102046952), AMPD1 (102054655), AMPD2 (102056466).
* IMP <=> 1-(5'-Phosphoribosyl)-5-formamido-4-imidazolecarboxamide. IMP + H2O <=> 1-(5'-Phosphoribosyl)-5-formamido-4-imidazolecarboxamide (R01127, EC 3.5.4.10). Catalysed by phosphoribosylaminoimidazolecarboxamide formyltransferase / IMP cyclohydrolase: ATIC (102046146).
* IMP <=> Xanthosine 5'-phosphate. IMP + NAD+ + H2O <=> Xanthosine 5'-phosphate + NADH + H+ (R01130, EC 1.1.1.205). Catalysed by IMP dehydrogenase: IMPDH2 (102047666), IMPDH1 (102048907).
* Xanthosine 5'-phosphate <=> Xanthine. Xanthosine 5'-phosphate + Diphosphate <=> Xanthine + 5-Phospho-alpha-D-ribose 1-diphosphate (R02142, EC 2.4.2.8). Catalysed by hypoxanthine phosphoribosyltransferase: HPRT1 (102050215), 102057774.
* Xanthosine 5'-phosphate <=> Xanthosine. Xanthosine 5'-phosphate + H2O <=> Xanthosine + Orthophosphate (R02719, EC 3.1.3.5). Catalysed by 5'-nucleotidase: 102050433, NT5C2 (102051418), NT5C1B (102051785), NT5C1A (102053095), NT5M (102053858), 102054275, NT5C (102056351); 5'-nucleotidase: NT5E (102050669).
* Xanthosine <=> Xanthine. Xanthosine + Orthophosphate <=> Xanthine + alpha-D-Ribose 1-phosphate (R02297, EC 2.4.2.1). Catalysed by purine-nucleoside phosphorylase: PNP (102045698).
* AMP <=> ADP. Nucleoside triphosphate + AMP <=> NDP + ADP (R00333, EC 2.7.4.10). Catalysed by nucleoside-triphosphate--adenylate kinase: AK3 (102051291).
* L-Asparagine <=> L-Aspartate. L-Asparagine + H2O <=> L-Aspartate + Ammonia (R00485, EC 3.5.1.1). Catalysed by L-asparaginase / beta-aspartyl-peptidase: ASRGL1 (102059884).
* Sulfate <=> Adenylyl sulfate. ATP + Sulfate <=> Diphosphate + Adenylyl sulfate (R00529, EC 2.7.7.4). Catalysed by 3'-phosphoadenosine 5'-phosphosulfate synthase: PAPSS1 (102046966), PAPSS2 (102054704).
* L-Asparagine <=> L-Aspartate. ATP + L-Aspartate + L-Glutamine + H2O <=> AMP + Diphosphate + L-Asparagine + L-Glutamate (R00578, EC 6.3.5.4). Catalysed by asparagine synthase (glutamine-hydrolysing): ASNS (102059555).
* N-Acetylornithine <=> L-Ornithine. N-Acetylornithine + H2O <=> Acetate + L-Ornithine (R00669, EC 3.5.1.14). Catalysed by aminoacylase: ACY1 (102057393).
* (S)-Lactate <=> Pyruvate. (S)-Lactate + NAD+ <=> Pyruvate + NADH + H+ (R00703, EC 1.1.1.27). Catalysed by L-lactate dehydrogenase: LDHB (102051293), 102056956.
* Ethanol <=> Acetaldehyde. Ethanol + NADP+ <=> Acetaldehyde + NADPH + H+ (R00746, EC 1.1.1.2). Catalysed by alcohol dehydrogenase (NADP+): AKR1A1 (102058485).
* Ethanol <=> Acetaldehyde. Ethanol + NAD+ <=> Acetaldehyde + NADH + H+ (R00754, EC 1.1.1.1). Catalysed by S-(hydroxymethyl)glutathione dehydrogenase / alcohol dehydrogenase: 102055955; alcohol dehydrogenase 1/7: 102053771.
* 5-Phosphoribosylamine <=> 5-Phospho-alpha-D-ribose 1-diphosphate. 5-Phosphoribosylamine + Diphosphate + L-Glutamate <=> L-Glutamine + 5-Phospho-alpha-D-ribose 1-diphosphate + H2O (R01072, EC 2.4.2.14). Catalysed by amidophosphoribosyltransferase: PPAT (102045673).
* L-Leucine <=> 4-Methyl-2-oxopentanoate. L-Leucine + 2-Oxoglutarate <=> 4-Methyl-2-oxopentanoate + L-Glutamate (R01090, EC 2.6.1.42). Catalysed by branched-chain amino acid aminotransferase: BCAT1.
* Butanoyl-CoA <=> Crotonoyl-CoA. Butanoyl-CoA + FAD <=> FADH2 + Crotonoyl-CoA (R01175, EC 1.3.3.6, 1.3.8.1, 1.3.8.7). Catalysed by acyl-CoA oxidase: ACOX3, ACOX1; butyryl-CoA dehydrogenase: ACADS (102052397); acyl-CoA dehydrogenase: 102057517; short-chain 2-methylacyl-CoA dehydrogenase: ACADSB (102057808).
* alpha-D-Glucose <=> beta-D-Glucose (R01602, EC 5.1.3.3). Catalysed by aldose 1-epimerase: GALM (102053106).
* beta-D-Glucose <=> beta-D-Glucose 6-phosphate. ATP + beta-D-Glucose <=> ADP + beta-D-Glucose 6-phosphate (R01600, EC 2.7.1.1, 2.7.1.2). Catalysed by hexokinase: HK1, HKDC1, HK3, HK2; glucokinase: GCK.
* beta-D-Glucose <=> beta-D-Glucose 6-phosphate. beta-D-Glucose + ADP <=> beta-D-Glucose 6-phosphate + AMP (R09086, EC 2.7.1.147). Catalysed by ADP-dependent glucokinase: ADPGK (102052366).
* alpha-D-Glucose <=> alpha-D-Glucose 6-phosphate. ATP + alpha-D-Glucose <=> ADP + alpha-D-Glucose 6-phosphate (R01786, EC 2.7.1.1, 2.7.1.2). Catalysed by hexokinase: HK1, HKDC1, HK3, HK2; glucokinase: GCK.
* (S)-3-Hydroxybutanoyl-CoA <=> Acetoacetyl-CoA. (S)-3-Hydroxybutanoyl-CoA + NAD+ <=> Acetoacetyl-CoA + NADH + H+ (R01975, EC 1.1.1.35). Catalysed by 3-hydroxyacyl-CoA dehydrogenase: HADH (102050479); enoyl-CoA hydratase / 3-hydroxyacyl-CoA dehydrogenase / 3,2-trans-enoyl-CoA isomerase: EHHADH (102057870).
* 2-Hexaprenyl-3-methyl-5-hydroxy-6-methoxy-1,4-benzoquinone <=> Ubiquinone-6. 2-Hexaprenyl-3-methyl-5-hydroxy-6-methoxy-1,4-benzoquinone + S-Adenosyl-L-methionine <=> Ubiquinone-6 + S-Adenosyl-L-homocysteine (R02175, EC 2.1.1.64). Catalysed by polyprenyldihydroxybenzoate methyltransferase / 3-demethylubiquinol 3-O-methyltransferase: COQ3.
* Bilirubin <=> Bilirubin beta-diglucuronide. 2 UDP-glucuronate + Bilirubin <=> 2 UDP + Bilirubin beta-diglucuronide (R02389, EC 2.4.1.17). Catalysed by glucuronosyltransferase: 102049059, 102058629.
* Bilirubin beta-diglucuronide <=> D-Urobilinogen. Bilirubin beta-diglucuronide + 2 H2O + 3 Reduced acceptor <=> D-Urobilinogen + 2 D-Glucuronate + 3 Acceptor (R04979, EC 3.2.1.31). Catalysed by beta-glucuronidase: GUSB (102054336).
* Bilirubin <=> Biliverdin. Bilirubin + NAD+ <=> Biliverdin + NADH + H+ (R02391, EC 1.3.1.24). Catalysed by biliverdin reductase: BLVRA (102055391).
* Bilirubin <=> Biliverdin. Bilirubin + NADP+ <=> Biliverdin + NADPH + H+ (R02393, EC 1.3.1.24). Catalysed by biliverdin reductase: BLVRA.
* Prunasin <=> Mandelonitrile. Prunasin + H2O <=> Mandelonitrile + D-Glucose (R02558, EC 3.2.1.21). Catalysed by beta-glucosidase: 102046431; beta-glucosidase: 102047450.
* Long-chain acyl-CoA <=> Long-chain fatty acid. Long-chain acyl-CoA + H2O <=> Long-chain fatty acid + CoA (R09450, EC 3.1.2.2). Catalysed by acyl-coenzyme A thioesterase 1/2/4: 102057806, 102058782, 102058957; acyl-coenzyme A thioesterase 7: ACOT7 (102046133).
* Long-chain acyl-CoA <=> Long-chain alcohol. Long-chain acyl-CoA + 2 NADPH + 2 H+ <=> Long-chain alcohol + 2 NADP+ + CoA (R10104, EC 1.2.1.84). Catalysed by alcohol-forming fatty acyl-CoA reductase: FAR1 (102049306), FAR2 (102052339).
* Prunasin <=> Amygdalin. Prunasin + D-Glucose <=> Amygdalin + H2O (R02985, EC 3.2.1.21). Catalysed by beta-glucosidase: 102046431; beta-glucosidase: 102047450.
* (S)-3-Hydroxybutanoyl-CoA <=> Crotonoyl-CoA. (S)-3-Hydroxybutanoyl-CoA <=> Crotonoyl-CoA + H2O (R03026, EC 4.2.1.17). Catalysed by enoyl-CoA hydratase: ECHS1 (102054014); enoyl-CoA hydratase / 3-hydroxyacyl-CoA dehydrogenase / 3,2-trans-enoyl-CoA isomerase: EHHADH; enoyl-CoA hydratase / long-chain 3-hydroxyacyl-CoA dehydrogenase: HADHA (102045684).
* (S)-2-Methylbutanoyl-CoA <=> 2-Methylbut-2-enoyl-CoA. (S)-2-Methylbutanoyl-CoA + Acceptor <=> 2-Methylbut-2-enoyl-CoA + Reduced acceptor (R03172, EC 1.3.8.1, 1.3.8.5, 1.3.8.7). Catalysed by butyryl-CoA dehydrogenase: ACADS; acyl-CoA dehydrogenase: 102057517; short-chain 2-methylacyl-CoA dehydrogenase: ACADSB.
* Links (S)-2-Methylbutanoyl-CoA and CoA. (S)-2-Methylbutanoyl-CoA + Enzyme N6-(dihydrolipoyl)lysine <=> CoA + [Dihydrolipoyllysine-residue (2-methylpropanoyl)transferase] S-(2-methylbutanoyl)dihydrolipoyllysine (R03174, EC 2.3.1.168). Catalysed by 2-oxoisovalerate dehydrogenase E2 component (dihydrolipoyl transacylase): DBT (102049740).
* Calcidiol <=> Vitamin D3. Calcidiol + [Oxidized NADPH---hemoprotein reductase] + H2O <=> Vitamin D3 + [Reduced NADPH---hemoprotein reductase] + Oxygen (R03611, EC 1.14.14.24). Catalysed by vitamin D 25-hydroxylase: 102048327.
* 5-Phosphoribosylamine <=> 5'-Phosphoribosylglycinamide. ATP + 5-Phosphoribosylamine + Glycine <=> ADP + Orthophosphate + 5'-Phosphoribosylglycinamide (R04144, EC 6.3.4.13). Catalysed by phosphoribosylamine--glycine ligase / phosphoribosylglycinamide formyltransferase / phosphoribosylformylglycinamidine cyclo-ligase: 102054569, GART (102058598).
* 5'-Phosphoribosylglycinamide <=> 5'-Phosphoribosyl-N-formylglycinamide. 10-Formyltetrahydrofolate + 5'-Phosphoribosylglycinamide <=> Tetrahydrofolate + 5'-Phosphoribosyl-N-formylglycinamide (R04325, EC 2.1.2.2). Catalysed by phosphoribosylamine--glycine ligase / phosphoribosylglycinamide formyltransferase / phosphoribosylformylglycinamidine cyclo-ligase: 102054569, GART.
* 5'-Phosphoribosyl-N-formylglycinamide <=> 2-(Formamido)-N1-(5'-phosphoribosyl)acetamidine. ATP + 5'-Phosphoribosyl-N-formylglycinamide + L-Glutamine + H2O <=> ADP + Orthophosphate + 2-(Formamido)-N1-(5'-phosphoribosyl)acetamidine + L-Glutamate (R04463, EC 6.3.5.3). Catalysed by phosphoribosylformylglycinamidine synthase: PFAS (102049912).
* 2-(Formamido)-N1-(5'-phosphoribosyl)acetamidine <=> Aminoimidazole ribotide. ATP + 2-(Formamido)-N1-(5'-phosphoribosyl)acetamidine <=> ADP + Orthophosphate + Aminoimidazole ribotide (R04208, EC 6.3.3.1). Catalysed by phosphoribosylamine--glycine ligase / phosphoribosylglycinamide formyltransferase / phosphoribosylformylglycinamidine cyclo-ligase: 102054569, GART.
* 1-(5-Phospho-D-ribosyl)-5-amino-4-imidazolecarboxylate <=> Aminoimidazole ribotide. 1-(5-Phospho-D-ribosyl)-5-amino-4-imidazolecarboxylate <=> Aminoimidazole ribotide + CO2 (R04209, EC 4.1.1.21). Catalysed by phosphoribosylaminoimidazole carboxylase / phosphoribosylaminoimidazole-succinocarboxamide synthase: 102045839, PAICS (102046009).
* 1-(5-Phospho-D-ribosyl)-5-amino-4-imidazolecarboxylate <=> 1-(5'-Phosphoribosyl)-5-amino-4-(N-succinocarboxamide)-imidazole. ATP + 1-(5-Phospho-D-ribosyl)-5-amino-4-imidazolecarboxylate + L-Aspartate <=> ADP + Orthophosphate + 1-(5'-Phosphoribosyl)-5-amino-4-(N-succinocarboxamide)-imidazole (R04591, EC 6.3.2.6). Catalysed by phosphoribosylaminoimidazole carboxylase / phosphoribosylaminoimidazole-succinocarboxamide synthase: 102045839, PAICS.
* 1-(5'-Phosphoribosyl)-5-amino-4-(N-succinocarboxamide)-imidazole <=> 1-(5'-Phosphoribosyl)-5-amino-4-imidazolecarboxamide. 1-(5'-Phosphoribosyl)-5-amino-4-(N-succinocarboxamide)-imidazole <=> Fumarate + 1-(5'-Phosphoribosyl)-5-amino-4-imidazolecarboxamide (R04559, EC 4.3.2.2). Catalysed by adenylosuccinate lyase: ADSL (102049499).
* 1-(5'-Phosphoribosyl)-5-amino-4-imidazolecarboxamide <=> 1-(5'-Phosphoribosyl)-5-formamido-4-imidazolecarboxamide. 10-Formyltetrahydrofolate + 1-(5'-Phosphoribosyl)-5-amino-4-imidazolecarboxamide <=> Tetrahydrofolate + 1-(5'-Phosphoribosyl)-5-formamido-4-imidazolecarboxamide (R04560, EC 2.1.2.3). Catalysed by phosphoribosylaminoimidazolecarboxamide formyltransferase / IMP cyclohydrolase: ATIC.
* (2S,3S)-3-Hydroxy-2-methylbutanoyl-CoA <=> 2-Methylacetoacetyl-CoA. (2S,3S)-3-Hydroxy-2-methylbutanoyl-CoA + NAD+ <=> 2-Methylacetoacetyl-CoA + NADH + H+ (R04203, EC 1.1.1.178, 1.1.1.35). Catalysed by 3-hydroxyacyl-CoA dehydrogenase: HADH; enoyl-CoA hydratase / 3-hydroxyacyl-CoA dehydrogenase / 3,2-trans-enoyl-CoA isomerase: EHHADH; 3-hydroxyacyl-CoA dehydrogenase / 3-hydroxy-2-methylbutyryl-CoA dehydrogenase: HSD17B10 (102045831).
* (2S,3S)-3-Hydroxy-2-methylbutanoyl-CoA <=> 2-Methylbut-2-enoyl-CoA. (2S,3S)-3-Hydroxy-2-methylbutanoyl-CoA <=> 2-Methylbut-2-enoyl-CoA + H2O (R04204, EC 4.2.1.17). Catalysed by enoyl-CoA hydratase: ECHS1; enoyl-CoA hydratase / 3-hydroxyacyl-CoA dehydrogenase / 3,2-trans-enoyl-CoA isomerase: EHHADH; enoyl-CoA hydratase / long-chain 3-hydroxyacyl-CoA dehydrogenase: HADHA.
* Lathosterol <=> 7-Dehydrocholesterol. Lathosterol + 2 Ferrocytochrome b5 + Oxygen + 2 H+ <=> 7-Dehydrocholesterol + 2 Ferricytochrome b5 + 2 H2O (R07215, EC 1.14.19.20). Catalysed by Delta7-sterol 5-desaturase: SC5D.
* 1,7-Dimethylxanthine <=> 5-Acetylamino-6-formylamino-3-methyluracil (R07940, EC 2.3.1.5). Catalysed by arylamine N-acetyltransferase: 102049096, 102049271, 102058986.
* 1,7-Dimethylxanthine <=> 1,7-Dimethyluric acid. 1,7-Dimethylxanthine + Oxygen + H2O <=> 1,7-Dimethyluric acid + Hydrogen peroxide (R07977, EC 1.17.3.2). Catalysed by xanthine dehydrogenase/oxidase: XDH (102052812).
* alpha-D-Glucose <=> alpha-D-Glucose 6-phosphate. alpha-D-Glucose + ADP <=> alpha-D-Glucose 6-phosphate + AMP (R09085, EC 2.7.1.147). Catalysed by ADP-dependent glucokinase: ADPGK.
* Very-long-chain (3R)-3-hydroxyacyl-CoA <=> Very-long-chain 3-oxoacyl-CoA. Very-long-chain (3R)-3-hydroxyacyl-CoA + NADP+ <=> Very-long-chain 3-oxoacyl-CoA + NADPH + H+ (R10826, EC 1.1.1.330). Catalysed by 17beta-estradiol 17-dehydrogenase / very-long-chain 3-oxoacyl-CoA reductase: HSD17B12 (102056639).
* Very-long-chain (3R)-3-hydroxyacyl-CoA <=> Very-long-chain trans-2,3-dehydroacyl-CoA. Very-long-chain (3R)-3-hydroxyacyl-CoA <=> Very-long-chain trans-2,3-dehydroacyl-CoA + H2O (R10827, EC 4.2.1.134). Catalysed by very-long-chain (3R)-3-hydroxyacyl-CoA dehydratase: HACD1 (102051229), HACD2 (102052347), HACD3 (102057117), HACD4 (102058226).
* Very-long-chain trans-2,3-dehydroacyl-CoA <=> Very-long-chain acyl-CoA. Very-long-chain acyl-CoA + NADP+ <=> Very-long-chain trans-2,3-dehydroacyl-CoA + NADPH + H+ (R10828, EC 1.3.1.93). Catalysed by very-long-chain enoyl-CoA reductase: TECR (102049843).
* UDP-glucose <=> D-Glucose 1-phosphate. UDP-glucose + H2O <=> UMP + D-Glucose 1-phosphate (R00287, EC 3.6.1.9). Catalysed by ectonucleotide pyrophosphatase/phosphodiesterase family member 1/3: ENPP3 (102054192), ENPP1 (102058405).
* UDP-glucose <=> D-Glucose 1-phosphate. UTP + D-Glucose 1-phosphate <=> Diphosphate + UDP-glucose (R00289, EC 2.7.7.9). Catalysed by UTP--glucose-1-phosphate uridylyltransferase: UGP2 (102046430).
* UDP-glucose <=> Amylose. UDP-glucose + Amylose <=> UDP + Amylose (R00292, EC 2.4.1.11). Catalysed by glycogen synthase: GYS2 (102051571); glycogenin: GYG1 (102045779), GYG2 (102056432).
* D-Fructose <=> D-Fructose 6-phosphate. ATP + D-Fructose <=> ADP + D-Fructose 6-phosphate (R00760, EC 2.7.1.1). Catalysed by hexokinase: HK1, HKDC1, HK3, HK2.
* Sucrose <=> D-Fructose. Sucrose + H2O <=> D-Fructose + D-Glucose (R00801, EC 3.2.1.20). Catalysed by alpha-glucosidase: 102052911; maltase-glucoamylase: SI (102046830); lysosomal alpha-glucosidase: 102046260, GAA (102051071); neutral alpha-glucosidase C: GANC (102059073).
* (S)-3-Methyl-2-oxopentanoic acid + Enzyme N6-(lipoyl)lysine <=> [Dihydrolipoyllysine-residue (2-methylpropanoyl)transferase] S-(2-methylbutanoyl)dihydrolipoyllysine + CO2 (R04225, EC 1.2.4.4). Catalysed by 2-oxoisovalerate dehydrogenase E1 component subunit alpha: BCKDHA (102056420); 2-oxoisovalerate dehydrogenase E1 component subunit beta: BCKDHB (102056703).
* Episterol + 2 Ferrocytochrome b5 + Oxygen + 2 H+ <=> 5,7,24(28)-Ergostatrienol + 2 Ferricytochrome b5 + 2 H2O (R07505). Catalysed by Delta7-sterol 5-desaturase: SC5D.
* Enzyme N6-(dihydrolipoyl)lysine + NAD+ <=> Enzyme N6-(lipoyl)lysine + NADH + H+ (R07618, EC 1.8.1.4). Catalysed by dihydrolipoyl dehydrogenase: DLD.

## Other genes on the map
* PDHX (102059751): pyruvate dehydrogenase protein X component, mitochondrial [K13997]
* BPNT2 (102056114): inositol monophosphatase 3 [K15759; EC 3.1.3.7]

## Modules complete in this genome
* C10-C20 isoprenoid biosynthesis, non-plant eukaryotes (M00367)
* Heme biosynthesis, animals and fungi, glycine => heme (M00868)
